# Integrated stress response (ISR) signaling pathway - Stenotrophomonas sp. SBJS02
KEGG pathway stej04156
Organism: Stenotrophomonas sp. SBJS02 (Prokaryotes > Bacteria > other Gammaproteobacteria > Stenotrophomonas)
Derived from the reference map by orthology, which does not show that the pathway is active here.
Class: Cellular Processes > Cell growth and death

Genes:
FQS62_006150: ATP-binding protein [K04079]
htpG (FQS62_008735): (GenBank) molecular chaperone HtpG [K04079]
FQS62_015730: tRNA-Met [K14230]
FQS62_015735: tRNA-Met [K14230]
FQS62_019620: tRNA-Ile [K14230]
FQS62_020285: tRNA-Met [K14230]
dnaK (FQS62_009085): (GenBank) molecular chaperone DnaK [K04043]
groL (FQS62_019865): (GenBank) chaperonin GroEL [K04077; EC 5.6.1.7]
